Alcanivorax-pacificus (paromita98/RECONSTRUCTION-OF-GENOME-SCALE-METABOLIC-MODEL): adlupulone and adhumulone biosynthesis
Organism: Isoalcanivorax pacificus
3 reactions and 2 genes.

- ATP + CoA + Acetate -> PPi + H+ + AMP + Acetyl-CoA in the cytosol. Acetate:CoA ligase (AMP-forming) (EC 6.2.1.1), encoded by NZ_CP004387_1_3467316_3469235 or NZ_CP004387_1_3580143_3582077. KEGG R00235; MetaNetX MNXR95413.
- ATP + Acetate -> PPi + Acetyl adenylate in the cytosol. ATP:acetate adenylyltransferase (EC 6.2.1.1), encoded by NZ_CP004387_1_3467316_3469235 or NZ_CP004387_1_3580143_3582077. KEGG R00316; MetaNetX MNXR105307.
- CoA + Acetyl adenylate -> H+ + AMP + Acetyl-CoA in the cytosol. acetyl adenylate:CoA acetyltransferase (EC 6.2.1.1), encoded by NZ_CP004387_1_3467316_3469235 or NZ_CP004387_1_3580143_3582077. KEGG R00236; MetaNetX MNXR105304.

Genes: NZ_CP004387_1_3467316_3469235, NZ_CP004387_1_3580143_3582077